Published model iMB745: beta-Alanine metabolism
Organism: Methanosarcina acetivorans C2A
1 reaction and 1 gene.
The model file names no subsystems; reactions are grouped by the subsystem or pathway that their identifiers have in BiGG, VMH, KEGG or MetaCyc, so a group may be only a fragment of its pathway.

1. Beta-Aminopropion aldehyde NAD+ oxidoreductase
   bamppald + h2o + nad => ala-B + 2 h + nadh  (cytoplasm)
   Genes: MA_RS15015 [MA2860]